One subsystem of Lactobacillus agilis strain UMNLA8 (Tjmoutinho/Lactobacillus), a genome-scale metabolic model of Ligilactobacillus agilis: 7 reactions and 4 genes.
The model file names no subsystems; reactions are grouped by the subsystem or pathway that their identifiers have in BiGG, VMH, KEGG or MetaCyc, so a group may be only a fragment of its pathway.

reaction | equation | compartment | EC | gene rule | PMID
rxn04723 | H2O + NAD + 3-Methylsalicylaldehyde <=> NADH + 2 H+ + 3-Methylsalicylate | cytosol | 1.2.1.- | 1601_._8_._peg_._961 | -
(2-naphthyl)methanol:NAD+ oxidoreductase | NAD + (2-Naphthyl)methanol <=> NADH + H+ + 2-Naphthaldehyde | cytosol | 1.1.1.1 | 1601_._8_._peg_._151 or 1601_._8_._peg_._27 or 1601_._8_._peg_._813 | -
rxn04737 | H2O + NAD + 2-Naphthaldehyde <=> NADH + 2 H+ + 2-Naphthoic acid | cytosol | 1.2.1.- | 1601_._8_._peg_._961 | -
salicylaldehyde:NAD+ oxidoreductase | H2O + NAD + Salicylaldehyde <=> NADH + 2 H+ + SALC | cytosol | 1.2.1.-, 1.2.1.65 | 1601_._8_._peg_._961 | -
1-hydroxymethylnaphthalene:NAD+ oxidoreductase | NAD + 1-Naphthalenemethanol <=> NADH + H+ + 1-Naphthaldehyde | cytosol | 1.1.1.1 | 1601_._8_._peg_._151 or 1601_._8_._peg_._27 or 1601_._8_._peg_._813 | -
rxn04727 | H2O + NAD + 1-Naphthaldehyde <=> NADH + 2 H+ + 1-Naphthoic acid | cytosol | 1.2.1.- | 1601_._8_._peg_._961 | -
rxn04744 | H2O + NAD + 4-Hydroxymethylsalicylaldehyde <=> NADH + 2 H+ + 4-Hydroxymethylsalicylate | cytosol | 1.2.1.- | 1601_._8_._peg_._961 | -

Subsystem: Naphthalene degradation